A KEGG organism pathway
Organism: Haloarcula marismortui ATCC 43049 (Prokaryotes > Archaea > Methanobacteriota > Haloarcula)
Derived from the reference map by orthology, which does not show that the pathway is active here.

[Reactions]
- Acetoacetyl-[acp] <=> (3R)-3-Hydroxybutanoyl-[acyl-carrier protein]. (3R)-3-Hydroxybutanoyl-[acyl-carrier protein] + NADP+ <=> Acetoacetyl-[acp] + NADPH + H+ (R04533, EC 1.1.1.100). Catalysed by 3-oxoacyl-[acyl-carrier protein] reductase: fabG5 (pNG7335), fabG1 (rrnAC0904).
- 3-Oxohexanoyl-[acp] <=> (3R)-3-Hydroxyhexanoyl-[acyl-carrier protein]. (3R)-3-Hydroxyhexanoyl-[acyl-carrier protein] + NADP+ <=> 3-Oxohexanoyl-[acp] + NADPH + H+ (R04953, EC 1.1.1.100). Catalysed by 3-oxoacyl-[acyl-carrier protein] reductase: fabG5, fabG1.
- 3-Oxooctanoyl-[acp] <=> (3R)-3-Hydroxyoctanoyl-[acyl-carrier protein]. (3R)-3-Hydroxyoctanoyl-[acyl-carrier protein] + NADP+ <=> 3-Oxooctanoyl-[acp] + NADPH + H+ (R04536, EC 1.1.1.100). Catalysed by 3-oxoacyl-[acyl-carrier protein] reductase: fabG5, fabG1.
- 3-Oxodecanoyl-[acp] <=> (3R)-3-Hydroxydecanoyl-[acyl-carrier protein]. (3R)-3-Hydroxydecanoyl-[acyl-carrier protein] + NADP+ <=> 3-Oxodecanoyl-[acp] + NADPH (R04534, EC 1.1.1.100). Catalysed by 3-oxoacyl-[acyl-carrier protein] reductase: fabG5, fabG1.
- 3-Oxododecanoyl-[acp] <=> (3R)-3-Hydroxydodecanoyl-[acyl-carrier protein]. (3R)-3-Hydroxydodecanoyl-[acyl-carrier protein] + NADP+ <=> 3-Oxododecanoyl-[acp] + NADPH + H+ (R04964, EC 1.1.1.100). Catalysed by 3-oxoacyl-[acyl-carrier protein] reductase: fabG5, fabG1.
- 3-Oxotetradecanoyl-[acp] <=> (3R)-3-Hydroxytetradecanoyl-[acyl-carrier protein]. (3R)-3-Hydroxytetradecanoyl-[acyl-carrier protein] + NADP+ <=> 3-Oxotetradecanoyl-[acp] + NADPH + H+ (R04566, EC 1.1.1.100). Catalysed by 3-oxoacyl-[acyl-carrier protein] reductase: fabG5, fabG1.
- 3-Oxohexadecanoyl-[acp] <=> (3R)-3-Hydroxypalmitoyl-[acyl-carrier protein]. (3R)-3-Hydroxypalmitoyl-[acyl-carrier protein] + NADP+ <=> 3-Oxohexadecanoyl-[acp] + NADPH + H+ (R04543, EC 1.1.1.100). Catalysed by 3-oxoacyl-[acyl-carrier protein] reductase: fabG5, fabG1.
- Acetyl-CoA <=> Malonyl-CoA. ATP + Acetyl-CoA + HCO3- <=> ADP + Orthophosphate + Malonyl-CoA (R00742, EC 6.4.1.2). Catalysed by acetyl-CoA/propionyl-CoA/long-chain acyl-CoA carboxylase, biotin carboxylase, biotin carboxyl carrier protein: accC2 (rrnAC0002), accC1 (rrnB0263).
- Hexadecanoic acid => Palmitoyl-CoA. ATP + Hexadecanoic acid + CoA <=> AMP + Palmitoyl-CoA + Diphosphate (R01280, EC 6.2.1.3). Catalysed by long-chain-fatty-acid---CoA ligase: fadD3 (rrnAC1074).
- 3-Oxoacyl-[acyl-carrier protein] <=> (3R)-3-Hydroxyacyl-[acyl-carrier protein]. (3R)-3-Hydroxyacyl-[acyl-carrier protein] + NADP+ <=> 3-Oxoacyl-[acyl-carrier protein] + NADPH + H+ (R02767, EC 1.1.1.100). Catalysed by 3-oxoacyl-[acyl-carrier protein] reductase: fabG5, fabG1.
- 3-Oxostearoyl-[acp] <=> (3R)-3-Hydroxyoctadecanoyl-[acyl-carrier protein]. 3-Oxostearoyl-[acp] + NADPH + H+ <=> (3R)-3-Hydroxyoctadecanoyl-[acyl-carrier protein] + NADP+ (R07763, EC 1.1.1.100). Catalysed by 3-oxoacyl-[acyl-carrier protein] reductase: fabG5, fabG1.
- Long-chain fatty acid => Long-chain acyl-CoA. ATP + Long-chain fatty acid + CoA <=> AMP + Diphosphate + Long-chain acyl-CoA (R00390, EC 6.2.1.3). Catalysed by long-chain-fatty-acid---CoA ligase: fadD3.

This pathway is Fatty acid biosynthesis - Haloarcula marismortui ATCC 43049.
KEGG pathway hma00061
Class: Metabolism > Lipid metabolism

[Modules complete in this genome]
- beta-Oxidation, acyl-CoA synthesis (M00086)
